One subsystem of KBase model GCF_000214665.1, a genome-scale metabolic model of Methylomonas methanica MC09: 19 reactions and 25 genes.
The model file names no subsystems; reactions are grouped by the subsystem or pathway that their identifiers have in BiGG, VMH, KEGG or MetaCyc, so a group may be only a fragment of its pathway.

1. ATP:pyruvate 2-O-phosphotransferase, EC 2.7.1.40
   ATP + Pyruvate ⇌ ADP + Phosphoenolpyruvate + H+  (cytosol)
   Genes: METME_RS18730
   KEGG R00200

2. 2-phospho-D-glycerate hydro-lyase (phosphoenolpyruvate-forming), EC 4.2.1.11
   2-Phospho-D-glycerate ⇌ H2O + Phosphoenolpyruvate  (cytosol)
   Genes: METME_RS17100
   KEGG R00658

3. D-Glyceraldehyde-3-phosphate:NAD+ oxidoreductase(phosphorylating), EC 1.2.1.12, 1.2.1.59
   NAD + Phosphate + Glyceraldehyde3-phosphate ⇌ NADH + H+ + 1,3-Bisphospho-D-glycerate  (cytosol)
   Genes: METME_RS03825 and METME_RS18735
   KEGG R01061

4. ATP:3-phospho-D-glycerate 1-phosphotransferase, EC 2.7.2.3
   ATP + 3-Phosphoglycerate ⇌ ADP + 1,3-Bisphospho-D-glycerate  (cytosol)
   Genes: METME_RS04165
   KEGG R01512

5. D-glyceraldehyde-3-phosphate aldose-ketose-isomerase, EC 5.3.1.1
   Glyceraldehyde3-phosphate ⇌ Glycerone-phosphate  (cytosol)
   Genes: METME_RS16495
   KEGG R01015

6. glycogen synthase (ADPGlc), EC 2.4.1.21
   ADPglucose + glycogen(n-1) ⇌ ADP + Glycogen  (cytosol)
   Genes: METME_RS07600

7. 2-Phospho-D-glycerate 2,3-phosphomutase, EC 5.4.2.1, 5.4.2.11, 5.4.2.12
   2-Phospho-D-glycerate ⇌ 3-Phosphoglycerate  (cytosol)
   Genes: (METME_RS06810 and METME_RS00285) or METME_RS13840
   KEGG R01518

8. Ethanol:NAD+ oxidoreductase, EC 1.1.1.1, 1.1.1.71
   NAD + Ethanol ⇌ NADH + H+ + Acetaldehyde  (cytosol)
   Genes: METME_RS18500 and METME_RS07585
   KEGG R00754

9. rxn00544, EC 4.1.1.1
   TPP + Acetaldehyde ⇌ 2-Hydroxyethyl-ThPP  (cytosol)
   Genes: METME_RS18770
   KEGG R00755

10. 2-(alpha-Hydroxyethyl)thiamine diphosphate:lipoamide, EC 1.2.4.1
   Lipoamide + 2-Hydroxyethyl-ThPP ⇌ TPP + S-Acetyldihydrolipoamide  (cytosol)
   Genes: METME_RS22310
   KEGG R03270

11. pyruvate:thiamin diphosphate acetaldehydetransferase (decarboxylating), EC 1.2.4.1, 2.2.1.6, 4.1.1.1
   Pyruvate + TPP + H+ → CO2 + 2-Hydroxyethyl-ThPP  (cytosol)
   Genes: METME_RS18770 or (METME_RS04805 and METME_RS04800) or METME_RS22310
   KEGG R00014

12. acetyl-CoA:enzyme N6-(dihydrolipoyl)lysine S-acetyltransferase, EC 2.3.1.12
   Acetyl-CoA + Dihydrolipoamide ⇌ CoA + S-Acetyldihydrolipoamide  (cytosol)
   Genes: METME_RS22315
   KEGG R02569

13. Acetaldehyde:NAD+ oxidoreductase, EC 1.2.1.3, 1.2.1.5
   H2O + NAD + Acetaldehyde → NADH + Acetate + 2 H+  (cytosol)
   Genes: METME_RS18925
   KEGG R00710

14. Acetate:CoA ligase (AMP-forming), EC 6.2.1.1
   ATP + CoA + Acetate ⇌ PPi + AMP + Acetyl-CoA + H+  (cytosol)
   Genes: METME_RS12080
   KEGG R00235

15. alpha-D-Glucose 1-phosphate 1,6-phosphomutase, EC 5.4.2.2, 5.4.2.5
   Glucose-1-phosphate ⇌ D-glucose-6-phosphate  (cytosol)
   Genes: METME_RS01880 and METME_RS16670
   KEGG R08639

16. alpha-D-Glucose 6-phosphate ketol-isomerase, EC 5.1.3.15, 5.3.1.9
   D-glucose-6-phosphate ⇌ beta-D-Glucose 6-phosphate  (cytosol)
   Genes: METME_RS03250 and METME_RS02245
   KEGG R02739

17. beta-D-Glucose 6-phosphate ketol-isomerase, EC 5.3.1.9
   beta-D-Glucose 6-phosphate ⇌ D-fructose-6-phosphate  (cytosol)
   Genes: METME_RS03250 and METME_RS02245
   KEGG R03321

18. ATP:beta-D-glucose 6-phosphotransferase, EC 2.7.1.1, 2.7.1.2
   ATP + beta-D-Glucose ⇌ ADP + H+ + beta-D-Glucose 6-phosphate  (cytosol)
   Genes: METME_RS21955
   KEGG R01600

19. D-glucose 1-epimerase, EC 5.1.3.3
   D-Glucose ⇌ beta-D-Glucose  (cytosol)
   Genes: METME_RS22390
   KEGG R01602

Subsystem: Glycolysis / Gluconeogenesis